# Metabolic pathways - Oryzias latipes (Japanese medaka) (part 3 of 14)
KEGG pathway ola01100
Organism: Oryzias latipes (Japanese medaka) (Eukaryotes > Animals > Fishes > other Teleostei)
Derived from the reference map by orthology, which does not show that the pathway is active here.

Leucine degradation, leucine => acetoacetate + acetyl-CoA (module M00036, complete in this genome):
8) (S)-3-Hydroxy-3-methylglutaryl-CoA <=> Acetoacetate. (S)-3-Hydroxy-3-methylglutaryl-CoA <=> Acetyl-CoA + Acetoacetate (R01360, EC 4.1.3.4). Catalysed by hydroxymethylglutaryl-CoA lyase: hmgcl (101158567), hmgcll1 (101175590).

Gluconeogenesis, oxaloacetate => fructose-6P (module M00003, complete in this genome):
1) Oxaloacetate <=> Phosphoenolpyruvate. GTP + Oxaloacetate <=> GDP + Phosphoenolpyruvate + CO2 (R00431, EC 4.1.1.32). Catalysed by phosphoenolpyruvate carboxykinase (GTP): pck2 (101158145). Alternatively: ITP + Oxaloacetate <=> IDP + Phosphoenolpyruvate + CO2 (R00726, EC 4.1.1.32). Catalysed by phosphoenolpyruvate carboxykinase (GTP): pck2.
2) Phosphoenolpyruvate <=> 2-Phospho-D-glycerate. Reaction R00658 (eno1b, eno1a, eno2, eno4), as in step 9 of module M00001.
3) 2-Phospho-D-glycerate <=> 3-Phospho-D-glycerate. Reaction R01518 (pgam1b, pgam2, bpgm), as in step 8 of module M00001.
4) 3-Phospho-D-glycerate <=> 3-Phospho-D-glyceroyl phosphate. Reaction R01512 (pgk1), as in step 7 of module M00001.
5) 3-Phospho-D-glyceroyl phosphate <=> D-Glyceraldehyde 3-phosphate. Reaction R01061 (gapdh, gapdhs), as in step 6 of module M00001.
6) D-Glyceraldehyde 3-phosphate <=> Glycerone phosphate. Reaction R01015 (tpi1b, 101165489), as in step 5 of module M00001.
7) Glycerone phosphate + D-Glyceraldehyde 3-phosphate <=> D-Fructose 1,6-bisphosphate. Reaction R01068 (aldoab, aldocb, aldob, aldoca), as in step 4 of module M00001.
8) D-Fructose 1,6-bisphosphate <=> D-Fructose 6-phosphate. D-Fructose 1,6-bisphosphate + H2O <=> D-Fructose 6-phosphate + Orthophosphate (R00762, EC 3.1.3.11). Catalysed by fructose-1,6-bisphosphatase I: fbp1b (101156992), fbp2 (101160795), fbp1a (101161040).

N-glycan biosynthesis, complex type (module M00075, complete in this genome):
1) (GlcNAc)3 (Man)5 (Asn)1 <=> (GlcNAc)3 (Man)3 (Asn)1. G00013 + 2 H2O <=> G00014 + 2 alpha-D-Mannose (R05984, EC 3.2.1.114). Catalysed by alpha-mannosidase II: man2a2 (101158104), man2a1 (101174073).
2) (GlcNAc)3 (Man)3 (Asn)1 <=> (GlcNAc)4 (Man)3 (Asn)1. UDP-N-acetyl-D-glucosamine + G00014 <=> UDP + G00015 (R05985, EC 2.4.1.143). Catalysed by alpha-1,6-mannosyl-glycoprotein beta-1,2-N-acetylglucosaminyltransferase: 101158071, mgat2 (101165022).
3) (GlcNAc)4 (Man)3 (Asn)1 <=> (GlcNAc)5 (Man)3 (Asn)1. UDP-N-acetyl-D-glucosamine + G00015 <=> UDP + G00019 (R05986, EC 2.4.1.144). Catalysed by beta-1,4-mannosyl-glycoprotein beta-1,4-N-acetylglucosaminyltransferase: mgat3b (101173368).
4) From the product of step 2: (GlcNAc)4 (Man)3 (Asn)1 <=> (GlcNAc)5 (Man)3 (Asn)1. UDP-N-acetyl-D-glucosamine + G00015 <=> UDP + G00020 (R05987, EC 2.4.1.145). Catalysed by alpha-1,3-mannosylglycoprotein beta-1,4-N-acetylglucosaminyltransferase A/B: mgat4b (101165445), zgc:154054 (101168876), mgat4a (101173265).
5) (GlcNAc)5 (Man)3 (Asn)1 <=> (GlcNAc)6 (Man)3 (Asn)1. UDP-N-acetyl-D-glucosamine + G00020 <=> UDP + G00021 (R05991, EC 2.4.1.155). Catalysed by alpha-1,3(6)-mannosylglycoprotein beta-1,6-N-acetyl-glucosaminyltransferase: mgat5 (101168186); mannosyl alpha-1,6-glycoprotein beta-1,6-N-acetyl-glucosaminyltransferase, isozyme B: mgat5b (101163172), mgat5b (101173907).
6) (GlcNAc)6 (Man)3 (Asn)1 <=> (GlcNAc)7 (Man)3 (Asn)1. UDP-N-acetyl-D-glucosamine + G00021 <=> UDP + G00022 (R05992, EC 2.4.1.201). Catalysed by alpha-1,3-mannosylglycoprotein beta-1,4-N-acetylglucosaminyltransferase C: mgat4c (101156719), 101173858, 101175155.
7) From the product of step 2: (GlcNAc)4 (Man)3 (Asn)1 <=> Core fucose. GDP-L-fucose + G00015 <=> GDP + Core fucose (R05988, EC 2.4.1.68). Catalysed by glycoprotein 6-alpha-L-fucosyltransferase: fut8b (101174316).
8) Core fucose <=> (Gal)2 (GlcNAc)4 (LFuc)1 (Man)3 (Asn)1. 2 UDP-D-galactose + Core fucose <=> 2 UDP + G00017 (R05989, EC 2.4.1.38). Catalysed by beta-1,4-galactosyltransferase 1: b4galt1l (101171148); beta-1,4-galactosyltransferase 2: b4galt2 (100301598); beta-1,4-galactosyltransferase 3: b4galt3 (101159351), si:dkey-199f5.8 (101162708).
9) (Gal)2 (GlcNAc)4 (LFuc)1 (Man)3 (Asn)1 <=> DS 3. 2 CMP-N-acetylneuraminate + G00017 <=> 2 CMP + DS 3 (R05990, EC 2.4.3.1). Catalysed by beta-galactoside alpha-2,6-sialyltransferase (sialyltransferase 1): st6gal1 (100049380).

Adenine ribonucleotide degradation, AMP => Urate (module M00958, complete in this genome):
1) AMP <=> IMP. AMP + H2O <=> IMP + Ammonia (R00181, EC 3.5.4.6). Catalysed by AMP deaminase: ampd3b (101159911), ampd3a (101163888), ampd2b (101164309), ampd2a (101167198), ampd1 (101172409).
2) IMP <=> Inosine. IMP + H2O <=> Inosine + Orthophosphate (R01126, EC 3.1.3.5). Catalysed by 5'-nucleotidase: 101156450, 101160882, nt5c2b (101161612), nt5c1bb (101163217), nt5c1aa (101170199), nt5c2l1 (101174682); 5'-nucleotidase: 101168262, 101174549.
3) From the substrate of step 1: AMP <=> Adenosine. AMP + H2O <=> Adenosine + Orthophosphate (R00183, EC 3.1.3.5). Catalysed by 5'-nucleotidase: 101156450, 101160882, nt5c2b, nt5c1bb, nt5c1aa, nt5c2l1; 5'-nucleotidase: 101168262, 101174549.
4) Adenosine <=> Inosine. Adenosine + H2O <=> Inosine + Ammonia (R01560, EC 3.5.4.4). Catalysed by adenosine deaminase: ada (101166382); purine-nucleoside/S-methyl-5'-thioadenosine phosphorylase / adenosine deaminase: lacc1; adenosine deaminase CECR1: ada2a (101155598), ada2b (101174716).
5) Inosine <=> Hypoxanthine. Inosine + Orthophosphate <=> Hypoxanthine + alpha-D-Ribose 1-phosphate (R01863, EC 2.4.2.1). Catalysed by purine-nucleoside phosphorylase: pnp5a (101160356), pnp5b (101162955), pnp6 (101165730), pnp4b (101168443); purine-nucleoside/S-methyl-5'-thioadenosine phosphorylase / adenosine deaminase: lacc1.
6) Hypoxanthine <=> Xanthine. Hypoxanthine + NAD+ + H2O <=> Xanthine + NADH + H+ (R01768, EC 1.17.1.4). Catalysed by xanthine dehydrogenase/oxidase: xdh (101162508). Alternatively: Hypoxanthine + Oxygen + H2O <=> Xanthine + Hydrogen peroxide (R01769, EC 1.17.3.2). Catalysed by xanthine dehydrogenase/oxidase: xdh.
7) Xanthine <=> Urate. Xanthine + NAD+ + H2O <=> Urate + NADH + H+ (R02103, EC 1.17.1.4). Catalysed by xanthine dehydrogenase/oxidase: xdh. Alternatively: Xanthine + H2O + Oxygen <=> Urate + Hydrogen peroxide (R02107, EC 1.17.3.2). Catalysed by xanthine dehydrogenase/oxidase: xdh.

Deoxyribonucleotide biosynthesis, ADP/GDP/CDP/UDP => dATP/dGTP/dCTP/dUTP (module M00053, complete in this genome):
1) ADP <=> dADP. dADP + Thioredoxin disulfide + H2O <=> Thioredoxin + ADP (R02017, EC 1.17.4.1). Catalysed by ribonucleoside-diphosphate reductase subunit M1: 101156188, 101156995; ribonucleoside-diphosphate reductase subunit M2: 101158912, rrm2b (101164326), 101166844.
2) dADP <=> dATP. ATP + dADP <=> ADP + dATP (R01137, EC 2.7.4.6). Catalysed by nucleoside-diphosphate kinase: nme3 (101158025), 101158485, 101161287, nme7 (101164143), nme6 (101167585), nme4 (101175406); adenylate/nucleoside-diphosphate kinase: ak9 (101164118).
3) New starting compound: GDP <=> dGDP. dGDP + Thioredoxin disulfide + H2O <=> GDP + Thioredoxin (R02019, EC 1.17.4.1). Catalysed by ribonucleoside-diphosphate reductase subunit M1: 101156188, 101156995; ribonucleoside-diphosphate reductase subunit M2: 101158912, rrm2b, 101166844.
4) dGDP <=> dGTP. ATP + dGDP <=> ADP + dGTP (R01857, EC 2.7.4.6). Catalysed by nucleoside-diphosphate kinase: nme3, 101158485, 101161287, nme7, nme6, nme4; adenylate/nucleoside-diphosphate kinase: ak9.
5) New starting compound: CDP <=> dCDP. dCDP + Thioredoxin disulfide + H2O <=> Thioredoxin + CDP (R02024, EC 1.17.4.1). Catalysed by ribonucleoside-diphosphate reductase subunit M1: 101156188, 101156995; ribonucleoside-diphosphate reductase subunit M2: 101158912, rrm2b, 101166844.
6) dCDP <=> dCTP. ATP + dCDP <=> ADP + dCTP (R02326, EC 2.7.4.6). Catalysed by nucleoside-diphosphate kinase: nme3, 101158485, 101161287, nme7, nme6, nme4; adenylate/nucleoside-diphosphate kinase: ak9.
7) New starting compound: UDP <=> dUDP. dUDP + Thioredoxin disulfide + H2O <=> Thioredoxin + UDP (R02018, EC 1.17.4.1). Catalysed by ribonucleoside-diphosphate reductase subunit M1: 101156188, 101156995; ribonucleoside-diphosphate reductase subunit M2: 101158912, rrm2b, 101166844.
8) dUDP <=> dUTP. ATP + dUDP <=> ADP + dUTP (R02331, EC 2.7.4.6). Catalysed by nucleoside-diphosphate kinase: nme3, 101158485, 101161287, nme7, nme6, nme4; adenylate/nucleoside-diphosphate kinase: ak9.

Glucuronate pathway (uronate pathway) (module M00014, complete in this genome):
1) UDP-glucose <=> UDP-glucuronate. UDP-glucose + H2O + 2 NAD+ <=> UDP-glucuronate + 2 NADH + 2 H+ (R00286, EC 1.1.1.22). Catalysed by UDPglucose 6-dehydrogenase: ugdh (101166190).
2) UDP-glucuronate <=> beta-D-Glucuronoside. UDP-glucuronate + ROH <=> UDP + beta-D-Glucuronoside (R01383, EC 2.4.1.17). Catalysed by glucuronosyltransferase: 100125517, 100125518, ugt5g1 (101159946), 101160151, 101165182, 101168388, 101170116, 101172907, 101173361, 101175367, 110013324.
3) beta-D-Glucuronoside <=> D-Glucuronate. H2O + beta-D-Glucuronoside <=> D-Glucuronate + Alcohol (R01478, EC 3.2.1.31). Catalysed by beta-glucuronidase: gusb (101166074); klotho: kl (101168640).
4) D-Glucuronate <=> L-Gulonate. L-Gulonate + NADP+ <=> D-Glucuronate + NADPH + H+ (R01481, EC 1.1.1.2). Catalysed by alcohol dehydrogenase (NADP+): akr1a1b (101172969), akr1a1a (101175168).
5) L-Gulonate <=> 3-Dehydro-L-gulonate. L-Gulonate + NAD+ <=> 3-Dehydro-L-gulonate + NADH + H+ (R02640, EC 1.1.1.45). Catalysed by L-gulonate 3-dehydrogenase: cryl1 (101157739).
6) 3-Dehydro-L-gulonate <=> L-Xylulose. Reaction R01905. No gene is listed for this step.
7) L-Xylulose <=> Xylitol. Xylitol + NADP+ <=> L-Xylulose + NADPH + H+ (R01904, EC 1.1.1.10). Catalysed by L-xylulose reductase: dcxr (110015458).
8) Xylitol <=> D-Xylulose. Xylitol + NAD+ <=> D-Xylulose + NADH + H+ (R01896, EC 1.1.1.14). Catalysed by L-iditol 2-dehydrogenase: sord (101165040).
9) D-Xylulose <=> D-Xylulose 5-phosphate. ATP + D-Xylulose <=> ADP + D-Xylulose 5-phosphate (R01639, EC 2.7.1.17). Catalysed by xylulokinase: xylb (101161679).

Heparan sulfate degradation (module M00078, complete in this genome):
1) Heparan sulfate <=> (GlcA)2 (GlcN)1 (GlcNAc)1 (LIdoA)1 (S)4. Heparan sulfate + H2O <=> Heparan sulfate + G13034 (R07811, EC 3.2.1.166, 3.2.1.-). Catalysed by heparanase: hpse (101156941); heparanase 2: hpse2 (101164248).
2) (GlcA)2 (GlcN)1 (GlcNAc)1 (LIdoA)1 (S)4 <=> (GlcA)2 (GlcN)1 (GlcNAc)1 (LIdoA)1 (S)3. G13034 + H2O <=> G13035 + Sulfate (R07812, EC 3.1.6.13). Catalysed by iduronate 2-sulfatase: ids (101158287).
3) (GlcA)2 (GlcN)1 (GlcNAc)1 (LIdoA)1 (S)3 <=> (GlcA)2 (GlcN)1 (GlcNAc)1 (S)3. G13035 + H2O <=> G13036 + L-Iduronic acid (R07813, EC 3.2.1.76). Catalysed by L-iduronidase: idua (101168340).
4) (GlcA)2 (GlcN)1 (GlcNAc)1 (S)3 <=> (GlcA)2 (GlcN)1 (GlcNAc)1 (S)2. G13036 + H2O <=> G13037 + Sulfate (R07814, EC 3.10.1.1). Catalysed by N-sulfoglucosamine sulfohydrolase: sgsh (101155495).
5) (GlcA)2 (GlcN)1 (GlcNAc)1 (S)2 <=> (GlcA)2 (GlcNAc)2 (S)2. Acetyl-CoA + G13037 <=> CoA + G13038 (R07815, EC 2.3.1.78). Catalysed by heparan-alpha-glucosaminide N-acetyltransferase: si:dkey-192p21.6 (101155794), hgsnat (101166687).
6) (GlcA)2 (GlcNAc)2 (S)2 <=> (GlcA)2 (GlcNAc)1 (S)2. G13038 + H2O <=> G13039 + N-Acetyl-D-glucosamine (R07816, EC 3.2.1.50). Catalysed by alpha-N-acetylglucosaminidase: naglu (101168407).
7) (GlcA)2 (GlcNAc)1 (S)2 <=> (GlcA)2 (GlcNAc)1 (S)1. Reaction R07817. No gene is listed for this step.
8) (GlcA)2 (GlcNAc)1 (S)1 <=> (GlcA)1 (GlcNAc)1 (S)1. G13040 + H2O <=> G09660 + D-Glucuronate (R07818, EC 3.2.1.31). Catalysed by beta-glucuronidase: gusb.
9) (GlcA)1 (GlcNAc)1 (S)1 <=> (GlcA)1 (GlcNAc)1. G09660 + H2O <=> G02632 + Sulfate (R07819, EC 3.1.6.14). Catalysed by N-acetylglucosamine-6-sulfatase: gnsb (101164824), gnsa (101172042).

beta-Oxidation, peroxisome, VLCFA (module M00861, complete in this genome):
1) (6Z,9Z,12Z,15Z,18Z,21Z)-Tetracosahexaenoyl-CoA => (2E,6Z,9Z,12Z,15Z,18Z,21Z)-Tetracosaheptaenoyl-CoA. (6Z,9Z,12Z,15Z,18Z,21Z)-Tetracosahexaenoyl-CoA + Oxygen <=> (2E,6Z,9Z,12Z,15Z,18Z,21Z)-Tetracosaheptaenoyl-CoA + Hydrogen peroxide (R07934, EC 1.3.3.6). Catalysed by acyl-CoA oxidase: 101161122, acox1, 101168027, 101168276, 101168603, 101174354.
2) (2E,6Z,9Z,12Z,15Z,18Z,21Z)-Tetracosaheptaenoyl-CoA => (3R,6Z,9Z,12Z,15Z,18Z,21Z)-3-Hydroxytetracosahexaenoyl-CoA. (3R,6Z,9Z,12Z,15Z,18Z,21Z)-3-Hydroxytetracosahexaenoyl-CoA <=> (2E,6Z,9Z,12Z,15Z,18Z,21Z)-Tetracosaheptaenoyl-CoA + H2O (R07935, EC 4.2.1.119). Catalysed by (3R)-3-hydroxyacyl-CoA dehydrogenase / 3a,7a,12a-trihydroxy-5b-cholest-24-enoyl-CoA hydratase / enoyl-CoA hydratase 2: hsd17b4 (101159921).
3) (3R,6Z,9Z,12Z,15Z,18Z,21Z)-3-Hydroxytetracosahexaenoyl-CoA => (6Z,9Z,12Z,15Z,18Z,21Z)-3-Oxotetracosahexaenoyl-CoA. (3R,6Z,9Z,12Z,15Z,18Z,21Z)-3-Hydroxytetracosahexaenoyl-CoA + NAD+ <=> (6Z,9Z,12Z,15Z,18Z,21Z)-3-Oxotetracosahexaenoyl-CoA + NADH + H+ (R07936, EC 1.1.1.-). Catalysed by (3R)-3-hydroxyacyl-CoA dehydrogenase / 3a,7a,12a-trihydroxy-5b-cholest-24-enoyl-CoA hydratase / enoyl-CoA hydratase 2: hsd17b4.
4) (6Z,9Z,12Z,15Z,18Z,21Z)-3-Oxotetracosahexaenoyl-CoA => (4Z,7Z,10Z,13Z,16Z,19Z)-Docosahexaenoyl-CoA. (4Z,7Z,10Z,13Z,16Z,19Z)-Docosahexaenoyl-CoA + Acetyl-CoA <=> CoA + (6Z,9Z,12Z,15Z,18Z,21Z)-3-Oxotetracosahexaenoyl-CoA (R07937, EC 2.3.1.16, 2.3.1.176). Catalysed by acetyl-CoA acyltransferase 1: acaa1; sterol carrier protein 2: scp2a (101175107).
5) New starting compound: (6Z,9Z,12Z,15Z,18Z)-Tetracosapentaenoyl-CoA => (2E,6Z,9Z,12Z,15Z,18Z)-Tetracosahexaenoyl-CoA. (6Z,9Z,12Z,15Z,18Z)-Tetracosapentaenoyl-CoA + Oxygen <=> (2E,6Z,9Z,12Z,15Z,18Z)-Tetracosahexaenoyl-CoA + Hydrogen peroxide (R07950, EC 1.3.3.6). Catalysed by acyl-CoA oxidase: 101161122, acox1, 101168027, 101168276, 101168603, 101174354.
6) (2E,6Z,9Z,12Z,15Z,18Z)-Tetracosahexaenoyl-CoA => (3R,6Z,9Z,12Z,15Z,18Z)-3-Hydroxytetracosapentaenoyl-CoA. (3R,6Z,9Z,12Z,15Z,18Z)-3-Hydroxytetracosapentaenoyl-CoA <=> (2E,6Z,9Z,12Z,15Z,18Z)-Tetracosahexaenoyl-CoA + H2O (R07951, EC 4.2.1.119). Catalysed by (3R)-3-hydroxyacyl-CoA dehydrogenase / 3a,7a,12a-trihydroxy-5b-cholest-24-enoyl-CoA hydratase / enoyl-CoA hydratase 2: hsd17b4.
7) (3R,6Z,9Z,12Z,15Z,18Z)-3-Hydroxytetracosapentaenoyl-CoA => (6Z,9Z,12Z,15Z,18Z)-3-Oxotetracosapentaenoyl-CoA. (3R,6Z,9Z,12Z,15Z,18Z)-3-Hydroxytetracosapentaenoyl-CoA + NAD+ <=> (6Z,9Z,12Z,15Z,18Z)-3-Oxotetracosapentaenoyl-CoA + NADH + H+ (R07952, EC 1.1.1.-). Catalysed by (3R)-3-hydroxyacyl-CoA dehydrogenase / 3a,7a,12a-trihydroxy-5b-cholest-24-enoyl-CoA hydratase / enoyl-CoA hydratase 2: hsd17b4.
8) (6Z,9Z,12Z,15Z,18Z)-3-Oxotetracosapentaenoyl-CoA => (4Z,7Z,10Z,13Z,16Z)-Docosapentaenoyl-CoA. (4Z,7Z,10Z,13Z,16Z)-Docosapentaenoyl-CoA + Acetyl-CoA <=> CoA + (6Z,9Z,12Z,15Z,18Z)-3-Oxotetracosapentaenoyl-CoA (R07953, EC 2.3.1.16, 2.3.1.176). Catalysed by acetyl-CoA acyltransferase 1: acaa1; sterol carrier protein 2: scp2a.

Heme biosynthesis, animals and fungi, glycine => heme (module M00868, complete in this genome):
1) Glycine <=> 5-Aminolevulinate. Succinyl-CoA + Glycine <=> 5-Aminolevulinate + CoA + CO2 (R00830, EC 2.3.1.37). Catalysed by 5-aminolevulinate synthase: alas2 (100049501), alas1 (101158598).
2) 5-Aminolevulinate <=> Porphobilinogen. 2 5-Aminolevulinate <=> Porphobilinogen + 2 H2O (R00036, EC 4.2.1.24). Catalysed by porphobilinogen synthase: alad (101162461).
3) Porphobilinogen <=> Hydroxymethylbilane. 4 Porphobilinogen + H2O <=> Hydroxymethylbilane + 4 Ammonia (R00084, EC 2.5.1.61). Catalysed by hydroxymethylbilane synthase: hmbs (101164176).
4) Hydroxymethylbilane <=> Uroporphyrinogen III. Hydroxymethylbilane <=> Uroporphyrinogen III + H2O (R03165, EC 4.2.1.75). Catalysed by uroporphyrinogen-III synthase: uros (101165599).
5) Uroporphyrinogen III <=> Coproporphyrinogen III. Uroporphyrinogen III <=> Coproporphyrinogen III + 4 CO2 (R03197, EC 4.1.1.37). Catalysed by uroporphyrinogen decarboxylase: urod (101169315).
6) Coproporphyrinogen III <=> Protoporphyrinogen IX. Coproporphyrinogen III + Oxygen <=> Protoporphyrinogen IX + 2 CO2 + 2 H2O (R03220, EC 1.3.3.3). Catalysed by coproporphyrinogen III oxidase: cpox (101156396).
7) Protoporphyrinogen IX <=> Protoporphyrin. Protoporphyrinogen IX + 3 Oxygen <=> Protoporphyrin + 3 Hydrogen peroxide (R03222, EC 1.3.3.4). Catalysed by protoporphyrinogen/coproporphyrinogen III oxidase: ppox (101169558).
8) Protoporphyrin <=> Heme. Protoporphyrin + Fe2+ <=> Heme + 2 H+ (R00310, EC 4.98.1.1). Catalysed by protoporphyrin/coproporphyrin ferrochelatase: fech (101161911).

NAD biosynthesis, tryptophan => quinolinate => NAD (module M00912, complete in this genome):
1) L-Tryptophan <=> L-Formylkynurenine. L-Tryptophan + Oxygen <=> L-Formylkynurenine (R00678, EC 1.13.11.11, 1.13.11.52). Catalysed by tryptophan 2,3-dioxygenase: tdo2a (101169427); indoleamine 2,3-dioxygenase: ido1 (101167965), 101169805.
2) L-Formylkynurenine <=> L-Kynurenine. L-Formylkynurenine + H2O <=> Formate + L-Kynurenine (R01959, EC 3.5.1.9). Catalysed by arylformamidase: afmid (101157840).
3) L-Kynurenine <=> 3-Hydroxy-L-kynurenine. L-Kynurenine + Oxygen + NADPH + H+ <=> 3-Hydroxy-L-kynurenine + NADP+ + H2O (R01960, EC 1.14.13.9). Catalysed by kynurenine 3-monooxygenase: kmo (101158471).
4) 3-Hydroxy-L-kynurenine <=> 3-Hydroxyanthranilate. 3-Hydroxy-L-kynurenine + H2O <=> 3-Hydroxyanthranilate + L-Alanine (R02668, EC 3.7.1.3). Catalysed by kynureninase: kynu (101174251).
5) 3-Hydroxyanthranilate <=> 2-Amino-3-carboxymuconate semialdehyde. 3-Hydroxyanthranilate + Oxygen <=> 2-Amino-3-carboxymuconate semialdehyde (R02665, EC 1.13.11.6). Catalysed by 3-hydroxyanthranilate 3,4-dioxygenase: haao (101157240).
6) 2-Amino-3-carboxymuconate semialdehyde <=> Quinolinate. Quinolinate + H2O <=> 2-Amino-3-carboxymuconate semialdehyde (R04293). Non-enzymatic.
7) Quinolinate <=> Nicotinate D-ribonucleotide. Nicotinate D-ribonucleotide + Diphosphate + CO2 <=> Quinolinate + 5-Phospho-alpha-D-ribose 1-diphosphate (R03348, EC 2.4.2.19). Catalysed by nicotinate-nucleotide pyrophosphorylase (carboxylating): 110016076, 111947394.
8) Nicotinate D-ribonucleotide <=> Deamino-NAD+. ATP + Nicotinate D-ribonucleotide <=> Diphosphate + Deamino-NAD+ (R03005, EC 2.7.7.1, 2.7.7.18). Catalysed by nicotinamide mononucleotide adenylyltransferase: nmnat2 (101156529), nmnat3 (101166827), nmnat1 (101174424).
9) Deamino-NAD+ <=> NAD+. ATP + Deamino-NAD+ + L-Glutamine + H2O <=> AMP + Diphosphate + NAD+ + L-Glutamate (R00257, EC 6.3.5.1). Catalysed by NAD+ synthase (glutamine-hydrolysing): nadsyn1 (101158072).

Ubiquinone biosynthesis, eukaryotes, 4-hydroxybenzoate + polyprenyl-PP => ubiquinone (module M00128, complete in this genome):
1) 4-Hydroxybenzoate + all-trans-Polyprenyl diphosphate <=> 4-Hydroxy-3-polyprenylbenzoate. all-trans-Polyprenyl diphosphate + 4-Hydroxybenzoate <=> 4-Hydroxy-3-polyprenylbenzoate + Diphosphate (R05000, EC 2.5.1.39). Catalysed by 4-hydroxybenzoate polyprenyltransferase: coq2 (101160984).
2) 4-Hydroxy-3-polyprenylbenzoate <=> 3,4-Dihydroxy-5-polyprenylbenzoate. 4-Hydroxy-3-polyprenylbenzoate + 2 Reduced [2Fe-2S] ferredoxin + Oxygen + 2 H+ <=> 3,4-Dihydroxy-5-polyprenylbenzoate + 2 Oxidized [2Fe-2S] ferredoxin + H2O (R08770, EC 1.14.15.45). Catalysed by 4-hydroxy-3-polyprenylbenzoate 5-hydroxylase / 2-methoxy-6-polyprenylphenol 4-hydroxylase: coq6 (101164858).
3) 3,4-Dihydroxy-5-polyprenylbenzoate <=> 3-Methoxy-4-hydroxy-5-polyprenylbenzoate. 3,4-Dihydroxy-5-polyprenylbenzoate + S-Adenosyl-L-methionine <=> 3-Methoxy-4-hydroxy-5-polyprenylbenzoate + S-Adenosyl-L-homocysteine (R08771, EC 2.1.1.114). Catalysed by polyprenyldihydroxybenzoate methyltransferase / 3-demethylubiquinol 3-O-methyltransferase: coq3 (101159463).
4) 3-Methoxy-4-hydroxy-5-polyprenylbenzoate <=> 2-Polyprenyl-6-methoxyphenol. 3-Methoxy-4-hydroxy-5-polyprenylbenzoate <=> 2-Polyprenyl-6-methoxyphenol + CO2 (R08772, EC 4.1.1.130). Catalysed by 4-hydroxy-3-methoxy-5-polyprenylbenzoate decarboxylase: coq4 (101160010).
5) 2-Polyprenyl-6-methoxyphenol <=> 2-Methoxy-6-all-trans-polyprenyl-1,4-benzoquinol. 2-Polyprenyl-6-methoxyphenol + 2 Reduced [2Fe-2S] ferredoxin + Oxygen + 2 H+ <=> 2-Methoxy-6-all-trans-polyprenyl-1,4-benzoquinol + 2 Oxidized [2Fe-2S] ferredoxin + H2O (R13426, EC 1.14.15.46). Catalysed by 4-hydroxy-3-polyprenylbenzoate 5-hydroxylase / 2-methoxy-6-polyprenylphenol 4-hydroxylase: coq6.
6) 2-Methoxy-6-all-trans-polyprenyl-1,4-benzoquinol <=> 5-Methoxy-2-methyl-3-(all-trans-polyprenyl)benzene-1,4-diol. S-Adenosyl-L-methionine + 2-Methoxy-6-all-trans-polyprenyl-1,4-benzoquinol <=> S-Adenosyl-L-homocysteine + 5-Methoxy-2-methyl-3-(all-trans-polyprenyl)benzene-1,4-diol (R09737, EC 2.1.1.201). Catalysed by 2-methoxy-6-polyprenyl-1,4-benzoquinol methylase: coq5 (101166721).
7) 5-Methoxy-2-methyl-3-(all-trans-polyprenyl)benzene-1,4-diol => 2-Polyprenyl-3-methyl-6-methoxy-1,4-benzoquinone. Reaction R13456. No gene is listed for this step.
8) 2-Polyprenyl-3-methyl-6-methoxy-1,4-benzoquinone <=> 2-Polyprenyl-3-methyl-5-hydroxy-6-methoxy-1,4-benzoquinone. 2-Polyprenyl-3-methyl-6-methoxy-1,4-benzoquinone + NADH + Oxygen <=> 2-Polyprenyl-3-methyl-5-hydroxy-6-methoxy-1,4-benzoquinone + NAD+ + H2O (R13408, EC 1.14.13.253). Catalysed by 3-demethoxyubiquinone 3-hydroxylase (NADH): coq7 (101164460).
9) 2-Polyprenyl-3-methyl-5-hydroxy-6-methoxy-1,4-benzoquinone <=> Ubiquinone. 2-Polyprenyl-3-methyl-5-hydroxy-6-methoxy-1,4-benzoquinone + S-Adenosyl-L-methionine <=> Ubiquinone + S-Adenosyl-L-homocysteine (R08781, EC 2.1.1.64). Catalysed by polyprenyldihydroxybenzoate methyltransferase / 3-demethylubiquinol 3-O-methyltransferase: coq3.

Tryptophan metabolism, tryptophan => kynurenine => 2-aminomuconate (module M00038, complete in this genome):
1) L-Tryptophan <=> L-Formylkynurenine. Reaction R00678 (tdo2a, ido1, 101169805), as in step 1 of module M00912.
2) L-Formylkynurenine <=> L-Kynurenine. Reaction R01959 (afmid), as in step 2 of module M00912.
3) L-Kynurenine <=> 3-Hydroxy-L-kynurenine. Reaction R01960 (kmo), as in step 3 of module M00912.
4) 3-Hydroxy-L-kynurenine <=> 3-Hydroxyanthranilate. Reaction R02668 (kynu), as in step 4 of module M00912.
5) 3-Hydroxyanthranilate <=> 2-Amino-3-carboxymuconate semialdehyde. Reaction R02665 (haao), as in step 5 of module M00912.
6) 2-Amino-3-carboxymuconate semialdehyde <=> 2-Aminomuconate semialdehyde. 2-Amino-3-carboxymuconate semialdehyde <=> 2-Aminomuconate semialdehyde + CO2 (R04323, EC 4.1.1.45). Catalysed by aminocarboxymuconate-semialdehyde decarboxylase: acmsd (101167833).
7) 2-Aminomuconate semialdehyde <=> 2-Aminomuconate. 2-Aminomuconate semialdehyde + NAD+ + H2O <=> 2-Aminomuconate + H+ + NADH (R03889, EC 1.2.1.32). Catalysed by aminomuconate-semialdehyde dehydrogenase: aldh8a1 (101173520).

C5 isoprenoid biosynthesis, mevalonate pathway (module M00095, complete in this genome):
1) Acetyl-CoA <=> Acetoacetyl-CoA. Reaction R00238 (acat1, acat2, acaa2, hadhb, acaa1), as in step 28 of module M00087.
2) Acetoacetyl-CoA + Acetyl-CoA <=> (S)-3-Hydroxy-3-methylglutaryl-CoA. (S)-3-Hydroxy-3-methylglutaryl-CoA + CoA <=> Acetyl-CoA + H2O + Acetoacetyl-CoA (R01978, EC 2.3.3.10). Catalysed by hydroxymethylglutaryl-CoA synthase: hmgcs1 (101172510).
3) (S)-3-Hydroxy-3-methylglutaryl-CoA <=> (R)-Mevalonate. (R)-Mevalonate + CoA + 2 NADP+ <=> (S)-3-Hydroxy-3-methylglutaryl-CoA + 2 NADPH + 2 H+ (R02082, EC 1.1.1.34). Catalysed by hydroxymethylglutaryl-CoA reductase (NADPH): 100125499, 101166888.
4) (R)-Mevalonate <=> (R)-5-Phosphomevalonate. ATP + (R)-Mevalonate <=> ADP + (R)-5-Phosphomevalonate (R02245, EC 2.7.1.36). Catalysed by mevalonate kinase: mvk (101170100).
5) (R)-5-Phosphomevalonate <=> (R)-5-Diphosphomevalonate. ATP + (R)-5-Phosphomevalonate <=> ADP + (R)-5-Diphosphomevalonate (R03245, EC 2.7.4.2). Catalysed by phosphomevalonate kinase: pmvk (101169184).
6) (R)-5-Diphosphomevalonate <=> Isopentenyl diphosphate. ATP + (R)-5-Diphosphomevalonate <=> ADP + Orthophosphate + Isopentenyl diphosphate + CO2 (R01121, EC 4.1.1.33). Catalysed by diphosphomevalonate decarboxylase: mvda (101159251).
7) Isopentenyl diphosphate <=> Dimethylallyl diphosphate (R01123, EC 5.3.3.2). Catalysed by isopentenyl-diphosphate Delta-isomerase: idi1 (101164516).

Purine degradation, xanthine => urea (module M00546, complete in this genome):
1) Xanthine <=> Urate. Reaction R02103 (xdh), as in step 7 of module M00958. Alternatively: Reaction R02107 (xdh), as in step 7 of module M00958.
2) Urate <=> 5-Hydroxyisourate. Urate + Oxygen + H2O <=> 5-Hydroxyisourate + Hydrogen peroxide (R02106, EC 1.7.3.3). Catalysed by urate oxidase: uox (101159660).
3) 5-Hydroxyisourate <=> 5-Hydroxy-2-oxo-4-ureido-2,5-dihydro-1H-imidazole-5-carboxylate. 5-Hydroxyisourate + H2O <=> 5-Hydroxy-2-oxo-4-ureido-2,5-dihydro-1H-imidazole-5-carboxylate (R06601, EC 3.5.2.17). Catalysed by 5-hydroxyisourate hydrolase: uraha (101169773), urahb (101172405).
4) 5-Hydroxy-2-oxo-4-ureido-2,5-dihydro-1H-imidazole-5-carboxylate <=> (S)-Allantoin. 5-Hydroxy-2-oxo-4-ureido-2,5-dihydro-1H-imidazole-5-carboxylate <=> (S)-Allantoin + CO2 (R06604, EC 4.1.1.97). Catalysed by 2-oxo-4-hydroxy-4-carboxy-5-ureidoimidazoline decarboxylase: urad (101159867).
5) (S)-Allantoin <=> Allantoate. (S)-Allantoin + H2O <=> Allantoate (R02425, EC 3.5.2.5). Catalysed by allantoinase: zgc:103559 (101166435).
6) Allantoate <=> Urea. Allantoate + H2O <=> (S)-Ureidoglycolate + Urea (R02422, EC 3.5.3.4). Catalysed by allantoicase: allc (101166768).

Steroid hormone biosynthesis, cholesterol => pregnenolone => progesterone (module M00107, complete in this genome):
1) Cholesterol <=> 20alpha-Hydroxycholesterol. Cholesterol + Oxygen + 2 H+ + 2 Reduced adrenal ferredoxin <=> 20alpha-Hydroxycholesterol + H2O + 2 Oxidized adrenal ferredoxin (R01454, EC 1.14.15.6). Catalysed by cholesterol monooxygenase (side-chain-cleaving): cyp11a1.2 (100302421).
2) 20alpha-Hydroxycholesterol <=> 20alpha,22beta-Dihydroxycholesterol. 20alpha-Hydroxycholesterol + Oxygen + 2 Reduced adrenal ferredoxin + 2 H+ <=> 20alpha,22beta-Dihydroxycholesterol + H2O + 2 Oxidized adrenal ferredoxin (R04854, EC 1.14.15.6). Catalysed by cholesterol monooxygenase (side-chain-cleaving): cyp11a1.2.
3) From the substrate of step 1: Cholesterol <=> 22(R)-Hydroxycholesterol. Cholesterol + Oxygen + 2 Reduced adrenal ferredoxin + 2 H+ <=> 22(R)-Hydroxycholesterol + H2O + 2 Oxidized adrenal ferredoxin (R02723, EC 1.14.15.6). Catalysed by cholesterol monooxygenase (side-chain-cleaving): cyp11a1.2.
4) 22(R)-Hydroxycholesterol <=> 20alpha,22beta-Dihydroxycholesterol. 22(R)-Hydroxycholesterol + Oxygen + 2 Reduced adrenal ferredoxin + 2 H+ <=> 20alpha,22beta-Dihydroxycholesterol + H2O + 2 Oxidized adrenal ferredoxin (R04855, EC 1.14.15.6). Catalysed by cholesterol monooxygenase (side-chain-cleaving): cyp11a1.2.
5) 20alpha,22beta-Dihydroxycholesterol <=> Pregnenolone. 20alpha,22beta-Dihydroxycholesterol + Oxygen + 2 Reduced adrenal ferredoxin + 2 H+ <=> 4-Methylpentanal + Pregnenolone + 2 H2O + 2 Oxidized adrenal ferredoxin (R03933, EC 1.14.15.6). Catalysed by cholesterol monooxygenase (side-chain-cleaving): cyp11a1.2.
6) Pregnenolone <=> Progesterone. Pregnenolone + NAD+ <=> Progesterone + NADH + H+ (R02216, EC 1.1.1.145, 5.3.3.1). Catalysed by 3beta-hydroxy-Delta5-steroid dehydrogenase / steroid Delta-isomerase: hsd3b1 (100144358).

C19/C18-Steroid hormone biosynthesis, pregnenolone => androstenedione => estrone (module M00110, complete in this genome):
1) Pregnenolone <=> 17alpha-Hydroxypregnenolone. Pregnenolone + [Reduced NADPH---hemoprotein reductase] + Oxygen <=> 17alpha-Hydroxypregnenolone + [Oxidized NADPH---hemoprotein reductase] + H2O (R03783, EC 1.14.14.19). Catalysed by steroid 17alpha-monooxygenase / 17alpha-hydroxyprogesterone deacetylase: cyp17a1 (100125816), cyp17a2 (101170547).
2) 17alpha-Hydroxypregnenolone <=> Dehydroepiandrosterone. 17alpha-Hydroxypregnenolone + [Reduced NADPH---hemoprotein reductase] + Oxygen <=> Dehydroepiandrosterone + Acetate + [Oxidized NADPH---hemoprotein reductase] + H2O (R08517, EC 1.14.14.32). Catalysed by steroid 17alpha-monooxygenase / 17alpha-hydroxyprogesterone deacetylase: cyp17a1, cyp17a2.
3) Dehydroepiandrosterone <=> Androstenedione. Dehydroepiandrosterone + NAD+ <=> Androstenedione + NADH + H+ (R01837, EC 1.1.1.145, 5.3.3.1). Catalysed by 3beta-hydroxy-Delta5-steroid dehydrogenase / steroid Delta-isomerase: hsd3b1.
4) Androstenedione <=> 19-Hydroxyandrost-4-ene-3,17-dione. Androstenedione + [Reduced NADPH---hemoprotein reductase] + Oxygen <=> 19-Hydroxyandrost-4-ene-3,17-dione + [Oxidized NADPH---hemoprotein reductase] + H2O (R01840, EC 1.14.14.14). Catalysed by aromatase: cyp19a1b (100125815), cyp19a1a (101174651).
5) 19-Hydroxyandrost-4-ene-3,17-dione <=> 19-Oxoandrost-4-ene-3,17-dione. 19-Hydroxyandrost-4-ene-3,17-dione + [Reduced NADPH---hemoprotein reductase] + Oxygen <=> 19-Oxoandrost-4-ene-3,17-dione + [Oxidized NADPH---hemoprotein reductase] + 2 H2O (R04759, EC 1.14.14.14). Catalysed by aromatase: cyp19a1b, cyp19a1a.
